# Metabolic pathways - Bartonella australis (part 4 of 4)
KEGG pathway baus01100
Organism: Bartonella australis (Prokaryotes > Bacteria > Alphaproteobacteria > Bartonella)
Derived from the reference map by orthology, which does not show that the pathway is active here.

## Further reactions
Phosphoenolpyruvate <=> Pyruvate. Nucleoside triphosphate + Pyruvate <=> NDP + Phosphoenolpyruvate (R02320, EC 2.7.1.40). Catalysed by pyruvate kinase: pyk.
2-Oxoglutarate <=> Succinyl-CoA. 2-Oxoglutarate + CoA + NAD+ <=> Succinyl-CoA + CO2 + NADH + H+ (R08549, EC 1.2.1.105). Catalysed by 2-oxoglutarate dehydrogenase E1 component: sucA; dihydrolipoyl dehydrogenase: pdhD1, pdhD2; 2-oxoglutarate dehydrogenase E2 component (dihydrolipoamide succinyltransferase): sucB.
D-Glutamate <=> D-Glutamine. D-Glutamine + H2O <=> D-Glutamate + Ammonia (R01579, EC 3.5.1.2). Catalysed by phosphoribosylformylglycinamidine synthase subunit PurQ / glutaminase: purQ.
(S)-Methylmalonate semialdehyde <=> Methylmalonate. (S)-Methylmalonate semialdehyde + NAD+ + H2O <=> Methylmalonate + NADH + H+ (R03869, EC 1.2.1.3). Catalysed by aldehyde dehydrogenase (NAD+): aldA.
Itaconate <=> Itaconyl-CoA. ATP + Itaconate + CoA <=> ADP + Orthophosphate + Itaconyl-CoA (R02404, EC 6.2.1.5). Catalysed by succinyl-CoA synthetase alpha subunit: sucD; succinyl-CoA synthetase beta subunit: sucC.
GTP <=> Guanosine 3'-diphosphate 5'-triphosphate. ATP + GTP <=> AMP + Guanosine 3'-diphosphate 5'-triphosphate (R00429, EC 2.7.6.5). Catalysed by GTP diphosphokinase / guanosine-3',5'-bis(diphosphate) 3'-diphosphatase: spoT (BAnh1_04310).
Guanosine 3'-diphosphate 5'-triphosphate <=> Guanosine 3',5'-bis(diphosphate). Guanosine 3'-diphosphate 5'-triphosphate + H2O <=> Guanosine 3',5'-bis(diphosphate) + Orthophosphate (R03409, EC 3.6.1.11, 3.6.1.40). Catalysed by exopolyphosphatase / guanosine-5'-triphosphate,3'-diphosphate pyrophosphatase: BAnh1_07230.
Guanosine 3',5'-bis(diphosphate) <=> GDP. Guanosine 3',5'-bis(diphosphate) + H2O <=> GDP + Diphosphate (R00336, EC 3.1.7.2). Catalysed by GTP diphosphokinase / guanosine-3',5'-bis(diphosphate) 3'-diphosphatase: spoT.
GDP <=> GTP. GTP + Pyruvate <=> GDP + Phosphoenolpyruvate (R00430, EC 2.7.1.40). Catalysed by pyruvate kinase: pyk.
dGTP <=> dGMP. dGTP + H2O <=> dGMP + Diphosphate (R01855, EC 3.6.1.-). Catalysed by XTP/dITP diphosphohydrolase: BAnh1_00470.
dGTP <=> Deoxyguanosine. dGTP + H2O <=> Deoxyguanosine + Triphosphate (R01856, EC 3.1.5.1). Catalysed by dGTPase: dgt (BAnh1_07340).
Dihydrofolate <=> Folate. Dihydrofolate + NAD+ <=> Folate + NADH + H+ (R02235, EC 1.5.1.3). Catalysed by dihydrofolate reductase: folA.
Folate <=> Tetrahydrofolate. Tetrahydrofolate + 2 NAD+ <=> Folate + 2 NADH + 2 H+ (R00937, EC 1.5.1.3). Catalysed by dihydrofolate reductase: folA.
Folinic acid <=> 5,10-Methenyltetrahydrofolate. ATP + Folinic acid + H+ <=> ADP + Orthophosphate + 5,10-Methenyltetrahydrofolate (R02301, EC 6.3.3.2). Catalysed by 5-formyltetrahydrofolate cyclo-ligase: BAnh1_11030.
Tetrahydrofolate <=> 10-Formyltetrahydrofolate. L-Methionyl-tRNA + 10-Formyltetrahydrofolate <=> Tetrahydrofolate + N-Formylmethionyl-tRNA (R03940, EC 2.1.2.9). Catalysed by methionyl-tRNA formyltransferase: fmt (BAnh1_00790).
Tetrahydrofolate <=> 5,10-Methenyltetrahydrofolate. 5'-Phosphoribosylglycinamide + 5,10-Methenyltetrahydrofolate + H2O <=> 5'-Phosphoribosyl-N-formylglycinamide + Tetrahydrofolate (R04326, EC 2.1.2.2). Catalysed by phosphoribosylglycinamide formyltransferase 1: purN.
Folate <=> Tetrahydrofolate. Tetrahydrofolate + 2 NADP+ <=> Folate + 2 NADPH + 2 H+ (R00940, EC 1.5.1.3). Catalysed by dihydrofolate reductase: folA.
Dihydrofolate <=> Folate. Dihydrofolate + NADP+ <=> Folate + NADPH + H+ (R02236, EC 1.5.1.3). Catalysed by dihydrofolate reductase: folA.
Adenosine <=> Adenine. Adenosine + Orthophosphate <=> Adenine + alpha-D-Ribose 1-phosphate (R01561, EC 2.4.2.1). Catalysed by purine-nucleoside/S-methyl-5'-thioadenosine phosphorylase / adenosine deaminase: BAnh1_08850.
dATP <=> dADP. dATP + Pyruvate <=> dADP + Phosphoenolpyruvate (R01138, EC 2.7.1.40). Catalysed by pyruvate kinase: pyk.
dADP <=> dAMP. ATP + dAMP <=> ADP + dADP (R01547, EC 2.7.4.3). Catalysed by adenylate kinase: adk.
Dimethylallyl diphosphate <=> tRNA containing 6-isopentenyladenosine. Dimethylallyl diphosphate + tRNA adenine <=> Diphosphate + tRNA containing 6-isopentenyladenosine (R01122, EC 2.5.1.75). Catalysed by tRNA dimethylallyltransferase: miaA (BAnh1_08130).
D-Fructose 1-phosphate <=> Glycerone phosphate. D-Fructose 1-phosphate <=> Glycerone phosphate + D-Glyceraldehyde (R02568, EC 4.1.2.13). Catalysed by fructose-bisphosphate aldolase, class I: fbaB.
CTP <=> CMP. CTP + H2O <=> CMP + Diphosphate (R00515, EC 3.6.1.-). Catalysed by nucleoside triphosphate pyrophosphatase: maf1 (BAnh1_00020), maf2 (BAnh1_10980).
CDP <=> CMP. ATP + CMP <=> ADP + CDP (R00512, EC 2.7.4.25). Catalysed by CMP/dCMP kinase: cmk (BAnh1_00970).
dCTP <=> dUTP. dCTP + H2O <=> dUTP + Ammonia (R02325, EC 3.5.4.13). Catalysed by dCTP deaminase: dcd (BAnh1_01970).
dUDP <=> dUMP. ATP + dUMP <=> ADP + dUDP (R02098, EC 2.7.4.9). Catalysed by dTMP kinase: tmk.
L-Serine <=> Dehydroalanine. L-Serine <=> Dehydroalanine + H2O (R00590, EC 4.3.1.17). Catalysed by L-serine dehydratase: sdaA.
L-Serine <=> 5,10-Methylenetetrahydromethanopterin. L-Serine + 5,6,7,8-Tetrahydromethanopterin <=> 5,10-Methylenetetrahydromethanopterin + Glycine + H2O (R09099, EC 2.1.2.1). Catalysed by glycine hydroxymethyltransferase: glyA.
Heme <=> Heme O. Heme + H2O + trans,trans-Farnesyl diphosphate <=> Heme O + Diphosphate (R07411, EC 2.5.1.141). Catalysed by heme o synthase: cyoE (BAnh1_03660).
Heme O <=> Heme A. Heme O + H2O + 2 Acceptor <=> Heme A + 2 Reduced acceptor (R07412, EC 1.17.99.9). Catalysed by heme a synthase: BAnh1_05820.
Hydroxyproline <=> L-1-Pyrroline-3-hydroxy-5-carboxylate. Hydroxyproline + NAD+ <=> L-1-Pyrroline-3-hydroxy-5-carboxylate + NADH + H+ (R03291, EC 1.5.1.2). Catalysed by pyrroline-5-carboxylate reductase: proC.
Hydroxyproline <=> L-1-Pyrroline-3-hydroxy-5-carboxylate. Hydroxyproline + NADP+ <=> L-1-Pyrroline-3-hydroxy-5-carboxylate + NADPH + H+ (R03293, EC 1.5.1.2). Catalysed by pyrroline-5-carboxylate reductase: proC.
alpha-D-Ribose 1-phosphate <=> D-Ribose 5-phosphate (R01057, EC 5.4.2.2). Catalysed by phosphoglucomutase: pgm.
UMP <=> UTP. UTP + H2O <=> UMP + Diphosphate (R00662, EC 3.6.1.-). Catalysed by nucleoside triphosphate pyrophosphatase: maf1, maf2.
Thiamin diphosphate <=> Thiamin triphosphate. Thiamin diphosphate + ADP <=> Thiamin triphosphate + AMP (R11319, EC 2.7.4.3). Catalysed by adenylate kinase: adk.
Inositol 1-phosphate <=> myo-Inositol. Inositol 1-phosphate + H2O <=> myo-Inositol + Orthophosphate (R01185, EC 3.1.3.25). Catalysed by myo-inositol-1(or 4)-monophosphatase: BAnh1_01910, suhB.
2-Polyprenyl-6-methoxyphenol <=> 2-Polyprenyl-6-methoxy-1,4-benzoquinone. 2-Polyprenyl-6-methoxyphenol + Oxygen <=> 2-Polyprenyl-6-methoxy-1,4-benzoquinone + H2O (R08773, EC 1.14.13.-). Catalysed by 2-octaprenyl-6-methoxyphenol hydroxylase: ubiH, BAnh1_11950.
2-Polyprenyl-6-methoxy-1,4-benzoquinone <=> 2-Polyprenyl-3-methyl-6-methoxy-1,4-benzoquinone. 2-Polyprenyl-6-methoxy-1,4-benzoquinone + S-Adenosyl-L-methionine <=> 2-Polyprenyl-3-methyl-6-methoxy-1,4-benzoquinone + S-Adenosyl-L-homocysteine (R08774). Catalysed by demethylmenaquinone methyltransferase / 2-methoxy-6-polyprenyl-1,4-benzoquinol methylase: ubiE.
Links Ubiquinol and Ubiquinone. 2 Ubiquinol + Oxygen + 8 H+ <=> 2 Ubiquinone + 2 H2O + 8 H+ (R11335, EC 7.1.1.3). Catalysed by cytochrome o ubiquinol oxidase subunit II: cyoA (BAnh1_01230); cytochrome o ubiquinol oxidase subunit I: cyoB (BAnh1_01240).
Carboxynorspermidine <=> Norspermidine. Carboxynorspermidine <=> Norspermidine + CO2 (R09082, EC 4.1.1.96). Catalysed by carboxynorspermidine decarboxylase: nspC (BAnh1_12710).
meso-2,6-Diaminoheptanedioate <=> UDP-N-acetylmuramoyl-L-alanyl-gamma-D-glutamyl-meso-2,6-diaminopimelate. ATP + UDP-N-acetylmuramoyl-L-alanyl-D-glutamate + meso-2,6-Diaminoheptanedioate <=> ADP + Orthophosphate + UDP-N-acetylmuramoyl-L-alanyl-gamma-D-glutamyl-meso-2,6-diaminopimelate (R02788, EC 6.3.2.13). Catalysed by UDP-N-acetylmuramoyl-L-alanyl-D-glutamate--2,6-diaminopimelate ligase: murE (BAnh1_08450).
UDP-N-acetylmuramoyl-L-alanyl-gamma-D-glutamyl-meso-2,6-diaminopimelate <=> UDP-N-acetylmuramoyl-L-alanyl-D-glutamyl-6-carboxy-L-lysyl-D-alanyl-D-alanine. ATP + UDP-N-acetylmuramoyl-L-alanyl-gamma-D-glutamyl-meso-2,6-diaminopimelate + D-Alanyl-D-alanine <=> ADP + Orthophosphate + UDP-N-acetylmuramoyl-L-alanyl-D-glutamyl-6-carboxy-L-lysyl-D-alanyl-D-alanine (R04617, EC 6.3.2.10). Catalysed by UDP-N-acetylmuramoyl-tripeptide--D-alanyl-D-alanine ligase: murF (BAnh1_08440).
UDP-N-acetylmuramoyl-L-alanyl-D-glutamyl-6-carboxy-L-lysyl-D-alanyl-D-alanine <=> Undecaprenyl-diphospho-N-acetylmuramoyl-L-alanyl-D-glutamyl-meso-2,6-diaminopimeloyl-D-alanyl-D-alanine. UDP-N-acetylmuramoyl-L-alanyl-D-glutamyl-6-carboxy-L-lysyl-D-alanyl-D-alanine + di-trans,poly-cis-Undecaprenyl phosphate <=> UMP + Undecaprenyl-diphospho-N-acetylmuramoyl-L-alanyl-D-glutamyl-meso-2,6-diaminopimeloyl-D-alanyl-D-alanine (R05630, EC 2.7.8.13). Catalysed by phospho-N-acetylmuramoyl-pentapeptide-transferase: mraY (BAnh1_08430).
Undecaprenyl-diphospho-N-acetylmuramoyl-L-alanyl-D-glutamyl-meso-2,6-diaminopimeloyl-D-alanyl-D-alanine <=> Undecaprenyl-diphospho-N-acetylmuramoyl-(N-acetylglucosamine)-L-alanyl-D-glutamyl-meso-2,6-diaminopimeloyl-D-alanyl-D-alanine. Undecaprenyl-diphospho-N-acetylmuramoyl-L-alanyl-D-glutamyl-meso-2,6-diaminopimeloyl-D-alanyl-D-alanine + UDP-N-acetyl-alpha-D-glucosamine <=> Undecaprenyl-diphospho-N-acetylmuramoyl-(N-acetylglucosamine)-L-alanyl-D-glutamyl-meso-2,6-diaminopimeloyl-D-alanyl-D-alanine + UDP (R05032, EC 2.4.1.227). Catalysed by UDP-N-acetylglucosamine--N-acetylmuramyl-(pentapeptide) pyrophosphoryl-undecaprenol N-acetylglucosamine transferase: murG (BAnh1_08400).
D-Glucuronolactone <=> D-Glucarate. D-Glucuronolactone + NAD+ + 2 H2O <=> D-Glucarate + NADH + H+ (R02957, EC 1.2.1.3). Catalysed by aldehyde dehydrogenase (NAD+): aldA.
Indole-3-acetaldehyde <=> Indole-3-acetate. Indole-3-acetaldehyde + NAD+ + H2O <=> Indole-3-acetate + NADH + H+ (R02678, EC 1.2.1.3). Catalysed by aldehyde dehydrogenase (NAD+): aldA.
Nicotinate D-ribonucleotide <=> Nicotinate. Nicotinate D-ribonucleotide + Diphosphate + ADP + Orthophosphate <=> Nicotinate + 5-Phospho-alpha-D-ribose 1-diphosphate + ATP + H2O + H+ (R01724, EC 6.3.4.21). Catalysed by nicotinate phosphoribosyltransferase: pncB (BAnh1_00950).
Nicotinate <=> Nicotinamide. Nicotinamide + H2O <=> Nicotinate + Ammonia (R01268, EC 3.5.1.19). Catalysed by nicotinamidase/pyrazinamidase: pncA (BAnh1_08530).
NAD+ <=> NADP+. ATP + NAD+ <=> ADP + NADP+ (R00104, EC 2.7.1.23). Catalysed by NAD+ kinase: ppnK (BAnh1_05670).
dGDP <=> dGTP. dGTP + Pyruvate <=> dGDP + Phosphoenolpyruvate (R01858, EC 2.7.1.40). Catalysed by pyruvate kinase: pyk.
dGDP <=> dGMP. ATP + dGMP <=> ADP + dGDP (R02090, EC 2.7.4.8). Catalysed by guanylate kinase: gmk.
dCDP <=> dCMP. ATP + dCMP <=> ADP + dCDP (R01665, EC 2.7.4.25). Catalysed by CMP/dCMP kinase: cmk.
L-Alanine <=> D-Alanine (R00401, EC 5.1.1.1). Catalysed by alanine racemase: alr (BAnh1_10070).
Pyridoxal phosphate <=> Pyridoxamine phosphate. Pyridoxamine phosphate + H2O + Oxygen <=> Pyridoxal phosphate + Ammonia + Hydrogen peroxide (R00277, EC 1.4.3.5). Catalysed by pyridoxamine 5'-phosphate oxidase: pdxH.
dTTP <=> dTMP. dTTP + H2O <=> dTMP + Diphosphate (R11323, EC 3.6.1.-). Catalysed by nucleoside triphosphate pyrophosphatase: maf1, maf2.
Biotin <=> Biotinyl-5'-AMP. ATP + Biotin <=> Diphosphate + Biotinyl-5'-AMP (R01074, EC 6.3.4.15). Catalysed by BirA family transcriptional regulator, biotin operon repressor / biotin---[acetyl-CoA-carboxylase] ligase: birA (BAnh1_06790).
Biotinyl-5'-AMP <=> Holo-[carboxylase]. Biotinyl-5'-AMP + Apo-[carboxylase] <=> AMP + Holo-[carboxylase] (R05145, EC 6.3.4.15). Catalysed by BirA family transcriptional regulator, biotin operon repressor / biotin---[acetyl-CoA-carboxylase] ligase: birA.
HCO3- <=> CO2. HCO3- + H+ <=> CO2 + H2O (R10092, EC 4.2.1.1). Catalysed by carbonic anhydrase: cynT (BAnh1_12380).
Tetrahydrobiopterin <=> 7,8-Dihydrobiopterin. Tetrahydrobiopterin + NADP+ <=> 7,8-Dihydrobiopterin + NADPH + H+ (R11765, EC 1.5.1.3). Catalysed by dihydrofolate reductase: folA.
Propanoate <=> Propanoyl-CoA. ATP + Propanoate + CoA <=> AMP + Diphosphate + Propanoyl-CoA (R00925, EC 6.2.1.1). Catalysed by acetyl-CoA synthetase: acs.
myo-Inositol 4-phosphate <=> myo-Inositol. myo-Inositol 4-phosphate + H2O <=> myo-Inositol + Orthophosphate (R01186, EC 3.1.3.25). Catalysed by myo-inositol-1(or 4)-monophosphatase: BAnh1_01910, suhB.
4-Aminobutyraldehyde <=> 4-Aminobutanoate. 4-Aminobutyraldehyde + NADP+ + H2O <=> 4-Aminobutanoate + NADPH + H+ (R01986, EC 1.2.1.3). Catalysed by aldehyde dehydrogenase (NAD+): aldA.
4-Aminobutyraldehyde <=> 4-Aminobutanoate. 4-Aminobutyraldehyde + NAD+ + H2O <=> 4-Aminobutanoate + NADH + H+ (R02549, EC 1.2.1.3). Catalysed by aldehyde dehydrogenase (NAD+): aldA.
Carboxyspermidine <=> Spermidine. Carboxyspermidine <=> Spermidine + CO2 (R09081, EC 4.1.1.96). Catalysed by carboxynorspermidine decarboxylase: nspC.
Creatinine <=> Creatine. Creatinine + H2O <=> Creatine (R01884, EC 3.5.2.10). Catalysed by creatinine amidohydrolase: BAnh1_10200.
sn-Glycerol 3-phosphate <=> Glycerone phosphate. sn-Glycerol 3-phosphate + NAD+ <=> Glycerone phosphate + NADH + H+ (R00842, EC 1.1.1.94). Catalysed by glycerol-3-phosphate dehydrogenase (NAD(P)+): gpsA (BAnh1_06040).
sn-Glycerol 3-phosphate <=> Glycerone phosphate. sn-Glycerol 3-phosphate + NADP+ <=> Glycerone phosphate + NADPH + H+ (R00844, EC 1.1.1.94). Catalysed by glycerol-3-phosphate dehydrogenase (NAD(P)+): gpsA.
sn-Glycerol 3-phosphate <=> Glycerone phosphate. sn-Glycerol 3-phosphate + FAD <=> Glycerone phosphate + FADH2 (R00848, EC 1.1.5.3). Catalysed by glycerol-3-phosphate dehydrogenase: glpD (BAnh1_06090).
sn-Glycerol 3-phosphate <=> 1-Acyl-sn-glycerol 3-phosphate. Acyl phosphate + sn-Glycerol 3-phosphate <=> 1-Acyl-sn-glycerol 3-phosphate + Orthophosphate (R12241, EC 2.3.1.275). Catalysed by acyl phosphate:glycerol-3-phosphate acyltransferase: BAnh1_06180.
CDP-diacylglycerol <=> Phosphatidylglycerophosphate. CDP-diacylglycerol + sn-Glycerol 3-phosphate <=> CMP + Phosphatidylglycerophosphate (R01801, EC 2.7.8.5). Catalysed by CDP-diacylglycerol---glycerol-3-phosphate 3-phosphatidyltransferase: pgsA (BAnh1_04820).
Cardiolipin <=> Phosphatidylglycerol. Phosphatidylglycerol + Phosphatidylethanolamine <=> Cardiolipin + Ethanolamine (R11062, EC 2.7.8.-). Catalysed by cardiolipin synthase C: family.
Cys-Gly <=> Glycine + L-Cysteine. Cys-Gly + H2O <=> L-Cysteine + Glycine (R00899, EC 3.4.11.1, 3.4.11.2). Catalysed by leucyl aminopeptidase: pepA (BAnh1_01330); aminopeptidase N: pepN (BAnh1_04020).
Glutathione <=> R-S-Glutathione. RX + Glutathione <=> Halide + R-S-Glutathione (R03522, EC 2.5.1.18). Catalysed by glutathione S-transferase: gst (BAnh1_09310).
R-S-Cysteinylglycine <=> S-Substituted L-cysteine. R-S-Cysteinylglycine + H2O <=> S-Substituted L-cysteine + Glycine (R04951, EC 3.4.11.1, 3.4.11.2). Catalysed by leucyl aminopeptidase: pepA; aminopeptidase N: pepN.
Glutathione disulfide <=> Glutathione. 2 Glutathione + NADP+ <=> Glutathione disulfide + NADPH + H+ (R00115, EC 1.8.1.7). Catalysed by glutathione reductase (NADPH): gor (BAnh1_05630).
L-Asparagine <=> L-Aspartate. L-Asparagine + H2O <=> L-Aspartate + Ammonia (R00485, EC 3.5.1.1). Catalysed by L-asparaginase: ansA (BAnh1_01350).
ITP <=> IMP. ITP + H2O <=> IMP + Diphosphate (R00720, EC 3.6.1.66). Catalysed by XTP/dITP diphosphohydrolase: BAnh1_00470.
ITP <=> IDP. ATP + IDP <=> ADP + ITP (R00722, EC 2.7.4.6). Catalysed by nucleoside-diphosphate kinase: ndk.
Acyl-[acyl-carrier protein] <=> trans-2,3-Dehydroacyl-[acyl-carrier protein]. Acyl-[acyl-carrier protein] + NADP+ <=> trans-2,3-Dehydroacyl-[acyl-carrier protein] + NADPH + H+ (R01404, EC 1.3.1.10). Catalysed by enoyl-[acyl-carrier protein] reductase I: fabI1, fabI2.
Pyridoxal <=> Pyridoxamine. Pyridoxamine + H2O + Oxygen <=> Pyridoxal + Ammonia + Hydrogen peroxide (R01710, EC 1.4.3.5). Catalysed by pyridoxamine 5'-phosphate oxidase: pdxH.
Pyridoxal <=> Pyridoxine. Pyridoxine + Oxygen <=> Pyridoxal + Hydrogen peroxide (R01711, EC 1.4.3.5). Catalysed by pyridoxamine 5'-phosphate oxidase: pdxH.
(R)-S-Lactoylglutathione <=> (R)-Lactate. (R)-S-Lactoylglutathione + H2O <=> Glutathione + (R)-Lactate (R01736, EC 3.1.2.6). Catalysed by hydroxyacylglutathione hydrolase: BAnh1_08780, gloB (BAnh1_12850).
Imidazole-4-acetaldehyde <=> Imidazole-4-acetate. Imidazole-4-acetaldehyde + NAD+ + H2O <=> Imidazole-4-acetate + NADH + H+ (R04065, EC 1.2.1.3). Catalysed by aldehyde dehydrogenase (NAD+): aldA.
Nicotinamide D-ribonucleotide <=> NAD+. ATP + Nicotinamide D-ribonucleotide <=> Diphosphate + NAD+ (R00137, EC 2.7.7.18). Catalysed by nicotinate-nucleotide adenylyltransferase: nadD.
3-Oxoacyl-[acyl-carrier protein] <=> (3R)-3-Hydroxyacyl-[acyl-carrier protein]. (3R)-3-Hydroxyacyl-[acyl-carrier protein] + NADP+ <=> 3-Oxoacyl-[acyl-carrier protein] + NADPH + H+ (R02767, EC 1.1.1.100). Catalysed by 3-oxoacyl-[acyl-carrier protein] reductase: fabG.
(3R)-3-Hydroxyacyl-[acyl-carrier protein] <=> trans-2,3-Dehydroacyl-[acyl-carrier protein]. (3R)-3-Hydroxyacyl-[acyl-carrier protein] <=> trans-2,3-Dehydroacyl-[acyl-carrier protein] + H2O (R10208, EC 4.2.1.59). Catalysed by 3-hydroxyacyl-[acyl-carrier protein] dehydratase / trans-2-decenoyl-[acyl-carrier protein] isomerase: fabA; 3-hydroxyacyl-[acyl-carrier-protein] dehydratase: fabZ.
UDP-N-acetylmuramoyl-L-alanine <=> UDP-N-acetylmuramoyl-L-alanyl-D-glutamate. ATP + UDP-N-acetylmuramoyl-L-alanine + D-Glutamate <=> ADP + Orthophosphate + UDP-N-acetylmuramoyl-L-alanyl-D-glutamate (R02783, EC 6.3.2.9). Catalysed by UDP-N-acetylmuramoylalanine--D-glutamate ligase: murD (BAnh1_08420).
UDP-N-acetylmuramoyl-L-alanyl-gamma-D-glutamyl-L-lysine <=> UDPMurNAc(oyl-L-Ala-D-gamma-Glu-L-Lys-D-Ala-D-Ala). ATP + UDP-N-acetylmuramoyl-L-alanyl-gamma-D-glutamyl-L-lysine + D-Alanyl-D-alanine <=> ADP + Orthophosphate + UDPMurNAc(oyl-L-Ala-D-gamma-Glu-L-Lys-D-Ala-D-Ala) (R04573, EC 6.3.2.10). Catalysed by UDP-N-acetylmuramoyl-tripeptide--D-alanyl-D-alanine ligase: murF.
UDPMurNAc(oyl-L-Ala-D-gamma-Glu-L-Lys-D-Ala-D-Ala) <=> MurAc(oyl-L-Ala-D-gamma-Glu-L-Lys-D-Ala-D-Ala)-diphospho-undecaprenol. UDPMurNAc(oyl-L-Ala-D-gamma-Glu-L-Lys-D-Ala-D-Ala) + di-trans,poly-cis-Undecaprenyl phosphate <=> UMP + MurAc(oyl-L-Ala-D-gamma-Glu-L-Lys-D-Ala-D-Ala)-diphospho-undecaprenol (R05629, EC 2.7.8.13). Catalysed by phospho-N-acetylmuramoyl-pentapeptide-transferase: mraY.
MurAc(oyl-L-Ala-D-gamma-Glu-L-Lys-D-Ala-D-Ala)-diphospho-undecaprenol <=> Undecaprenyl-diphospho-N-acetylmuramoyl-(N-acetylglucosamine)-L-alanyl-gamma-D-glutamyl-L-lysyl-D-alanyl-D-alanine. MurAc(oyl-L-Ala-D-gamma-Glu-L-Lys-D-Ala-D-Ala)-diphospho-undecaprenol + UDP-N-acetyl-alpha-D-glucosamine <=> Undecaprenyl-diphospho-N-acetylmuramoyl-(N-acetylglucosamine)-L-alanyl-gamma-D-glutamyl-L-lysyl-D-alanyl-D-alanine + UDP (R05662, EC 2.4.1.227). Catalysed by UDP-N-acetylglucosamine--N-acetylmuramyl-(pentapeptide) pyrophosphoryl-undecaprenol N-acetylglucosamine transferase: murG.
XTP <=> Xanthosine 5'-phosphate. XTP + H2O <=> Xanthosine 5'-phosphate + Diphosphate (R02720, EC 3.6.1.66). Catalysed by XTP/dITP diphosphohydrolase: BAnh1_00470.
Pantetheine <=> Pantetheine 4'-phosphate. ATP + Pantetheine <=> ADP + Pantetheine 4'-phosphate (R02971, EC 2.7.1.33). Catalysed by type I pantothenate kinase: coaA.
UDP-N-acetylmuramoyl-L-alanine <=> UDP-N-acetylmuramate. ATP + UDP-N-acetylmuramate + L-Alanine <=> ADP + Orthophosphate + UDP-N-acetylmuramoyl-L-alanine (R03193, EC 6.3.2.8). Catalysed by UDP-N-acetylmuramate--alanine ligase: murC (BAnh1_08390).
4-Trimethylammoniobutanal <=> 4-Trimethylammoniobutanoate. 4-Trimethylammoniobutanal + NAD+ + H2O <=> 4-Trimethylammoniobutanoate + NADH + H+ (R03283, EC 1.2.1.3). Catalysed by aldehyde dehydrogenase (NAD+): aldA.
2',3'-Cyclic AMP <=> 3'-AMP. 2',3'-Cyclic AMP + H2O <=> 3'-AMP (R03537, EC 3.1.4.16). Catalysed by 2',3'-cyclic-nucleotide 2'-phosphodiesterase: BAnh1_11040.
2',3'-Cyclic UMP <=> 3'-UMP. 2',3'-Cyclic UMP + H2O <=> 3'-UMP (R03538, EC 3.1.4.16). Catalysed by 2',3'-cyclic-nucleotide 2'-phosphodiesterase: BAnh1_11040.
Carbamate <=> Carbamoyl phosphate. ATP + Carbamate <=> ADP + Carbamoyl phosphate (R01395, EC 6.3.5.5). Catalysed by carbamoyl-phosphate synthase large subunit: carB; carbamoyl-phosphate synthase small subunit: carA.
L-Selenocysteine <=> L-Alanine + Hydrogen selenide. L-Selenocysteine + Reduced acceptor <=> Hydrogen selenide + L-Alanine + Acceptor (R03599, EC 4.4.1.16). Catalysed by cysteine desulfurase / selenocysteine lyase: sufS2 (BAnh1_06590).
Glutaminyl-tRNA <=> L-Glutamyl-tRNA(Gln). Glutaminyl-tRNA + L-Glutamate + Orthophosphate + ADP <=> L-Glutamyl-tRNA(Gln) + L-Glutamine + ATP + H2O (R03905, EC 6.3.5.7). Catalysed by aspartyl-tRNA(Asn)/glutamyl-tRNA(Gln) amidotransferase subunit A: gatA (BAnh1_06240); aspartyl-tRNA(Asn)/glutamyl-tRNA(Gln) amidotransferase subunit B: gatB (BAnh1_05170); aspartyl-tRNA(Asn)/glutamyl-tRNA(Gln) amidotransferase subunit C: gatC (BAnh1_06230).
2',3'-Cyclic CMP <=> 3'-CMP. 2',3'-Cyclic CMP + H2O <=> 3'-CMP (R03929, EC 3.1.4.16). Catalysed by 2',3'-cyclic-nucleotide 2'-phosphodiesterase: BAnh1_11040.
5-Hydroxyindoleacetaldehyde <=> 5-Hydroxyindoleacetate. 5-Hydroxyindoleacetaldehyde + NAD+ + H2O <=> 5-Hydroxyindoleacetate + H+ + NADH (R04903, EC 1.2.1.3). Catalysed by aldehyde dehydrogenase (NAD+): aldA.
L-Selenomethionine <=> Selenomethionyl-tRNA(Met). ATP + L-Selenomethionine + tRNA(Met) <=> AMP + Diphosphate + Selenomethionyl-tRNA(Met) (R04773, EC 6.1.1.10). Catalysed by methionyl-tRNA synthetase: metG (BAnh1_06470).
2',3'-Cyclic GMP <=> Guanosine 3'-phosphate. 2',3'-Cyclic GMP + H2O <=> Guanosine 3'-phosphate (R05135, EC 3.1.4.16). Catalysed by 2',3'-cyclic-nucleotide 2'-phosphodiesterase: BAnh1_11040.
trans-3-Chloroacrylic acid <=> trans-3-Chloroallyl aldehyde. trans-3-Chloroallyl aldehyde + H2O <=> trans-3-Chloroacrylic acid + 2 H+ (R05237, EC 1.2.1.3). Catalysed by aldehyde dehydrogenase (NAD+): aldA.
cis-3-Chloroacrylic acid <=> cis-3-Chloroallyl aldehyde. cis-3-Chloroallyl aldehyde + H2O <=> cis-3-Chloroacrylic acid + 2 H+ (R05238, EC 1.2.1.3). Catalysed by aldehyde dehydrogenase (NAD+): aldA.
Chloroacetic acid <=> Chloroacetaldehyde. Chloroacetaldehyde + NAD+ + H2O <=> Chloroacetic acid + NADH + H+ (R05286, EC 1.2.1.3). Catalysed by aldehyde dehydrogenase (NAD+): aldA.
(S)-2-Aminobutanoate <=> 2-Oxobutanoate. (S)-2-Aminobutanoate + 2-Oxoglutarate <=> 2-Oxobutanoate + L-Glutamate (R10991, EC 2.6.1.42). Catalysed by branched-chain amino acid aminotransferase: ilvE.
(S)-2-Aminobutanoate <=> gamma-L-Glutamyl-L-2-aminobutyrate. ATP + L-Glutamate + (S)-2-Aminobutanoate <=> ADP + Orthophosphate + gamma-L-Glutamyl-L-2-aminobutyrate (R10993, EC 6.3.2.2). Catalysed by glutamate---cysteine ligase: gshA.
gamma-L-Glutamyl-L-2-aminobutyrate <=> Ophthalmate. ATP + gamma-L-Glutamyl-L-2-aminobutyrate + Glycine <=> ADP + Orthophosphate + Ophthalmate (R10994, EC 6.3.2.3). Catalysed by glutathione synthase: gshB.
H. pylori KDO2-lipid IVA <=> Stearoyl-KDO2-lipid IVA. Octadecanoyl-[acyl-carrier protein] + H. pylori KDO2-lipid IVA <=> Stearoyl-KDO2-lipid IVA + Acyl-carrier protein (R12193, EC 2.3.1.-). Catalysed by Kdo2-lipid IVA lauroyltransferase/acyltransferase: htrB.
Acyl-[acyl-carrier protein] <=> Acyl phosphate. Acyl-[acyl-carrier protein] + Orthophosphate <=> Acyl phosphate + Acyl-carrier protein (R12240, EC 2.3.1.274). Catalysed by phosphate acyltransferase: plsX (BAnh1_05920).
Acyl-[acyl-carrier protein] + Malonyl-[acyl-carrier protein] <=> 3-Oxoacyl-[acyl-carrier protein] + CO2 + Acyl-carrier protein (R02768, EC 2.3.1.179, 2.3.1.41). Catalysed by 3-oxoacyl-[acyl-carrier-protein] synthase I: fabB; 3-oxoacyl-[acyl-carrier-protein] synthase II: fabF1, fabF3, fabF2.

## Other genes on the map
atpB (BAnh1_03390): F0F1 ATP synthase subunit [K02108]
atpF1 (BAnh1_03410): F0F1 ATP synthase subunit [K02109]
atpF2 (BAnh1_03420): F0F1 ATP synthase subunit [K02109]
atpE (BAnh1_03400): F0F1 ATP synthase subunit [K02110]
atpA (BAnh1_11780): F0F1 ATP synthase subunit alpha [K02111; EC 7.1.2.2, 7.2.2.1]
atpD (BAnh1_11760): F0F1 ATP synthase subunit beta [K02112; EC 7.1.2.2, 7.2.2.1]
atpH (BAnh1_11790): F0F1 ATP synthase subunit delta [K02113]
atpC (BAnh1_11750): ATP synthase epsilon chain [K02114]
atpG (BAnh1_11770): F0F1 ATP synthase subunit gamma [K02115]
cyoC (BAnh1_01250): cytochrome o ubiquinol oxidase subunit III [K02299]
cyoD (BAnh1_01260): cytochrome o ubiquinol oxidase subunit IV [K02300]
ftsI (BAnh1_08460): penicillin-binding protein [K03587; EC 3.4.16.4]
mrcA1 (BAnh1_03870): penicillin-binding protein [K05366; EC 2.4.99.28, 3.4.16.4]
mrcA2 (BAnh1_06680): penicillin-binding protein [K05366; EC 2.4.99.28, 3.4.16.4]
dacA1 (BAnh1_05350): penicillin-binding protein [K07258; EC 3.4.16.4]
dacA2 (BAnh1_06440): penicillin-binding protein [K07258; EC 3.4.16.4]
cyc (BAnh1_01630): cytochrome c [K08738]

## Modules complete in this genome
Ornithine biosynthesis, glutamate => ornithine (M00028)
De novo purine biosynthesis, PRPP + glutamine => IMP (M00048)
Adenine ribonucleotide biosynthesis, IMP => ADP,ATP (M00049)
Guanine ribonucleotide biosynthesis, IMP => GDP,GTP (M00050)
Pyrimidine ribonucleotide biosynthesis, UMP => UDP/UTP,CDP/CTP (M00052)
Deoxyribonucleotide biosynthesis, ADP/GDP/CDP/UDP => dATP/dGTP/dCTP/dUTP (M00053)
NADH:quinone oxidoreductase, prokaryotes (M00144)
Succinate dehydrogenase, prokaryotes (M00149)
Citrate cycle, first carbon oxidation, oxaloacetate => 2-oxoglutarate (M00010)
Citrate cycle, second carbon oxidation, 2-oxoglutarate => oxaloacetate (M00011)
Glycolysis, core module involving three-carbon compounds (M00002)
PRPP biosynthesis, ribose-5P => PRPP (M00005)
Glutathione biosynthesis, glutamate => glutathione (M00118)
Pentose phosphate pathway, non-oxidative phase, fructose-6P => ribose-5P (M00007)
Citrate cycle (TCA cycle, Krebs cycle) (M00009)
Proline biosynthesis, glutamate => proline (M00015)
Lysine biosynthesis, succinyl-DAP pathway, aspartate => lysine (M00016)
Coenzyme A biosynthesis, pantothenate => CoA (M00120)
Glycine cleavage system (M00621)
Cytochrome o ubiquinol oxidase (M00417)
F-type ATPase, prokaryotes and chloroplasts (M00157)
Fatty acid biosynthesis, initiation (M00082)
Fatty acid biosynthesis, elongation (M00083)
Pyruvate oxidation, pyruvate => acetyl-CoA (M00307)
Phosphatidylethanolamine (PE) biosynthesis, PA => PS => PE (M00093)
CAM (Crassulacean acid metabolism), light (M00169)
Lipoic acid biosynthesis, plants and bacteria, octanoyl-ACP => dihydrolipoyl-E2/H (M00881)
Pyrimidine deoxyribonucleotide biosynthesis, UDP => dTTP (M00938)
UDP-GlcNAc biosynthesis, prokaryotes, Fru-6P => UDP-GlcNAc (M00909)
UDP-MurNAc biosynthesis, Fru-6P => UDP-MurNAc (M00995)

## Related pathways
Glycolysis / Gluconeogenesis; Citrate cycle (TCA cycle); Pentose phosphate pathway; Fructose and mannose metabolism; Fatty acid biosynthesis; Ubiquinone and other terpenoid-quinone biosynthesis; Oxidative phosphorylation; Arginine biosynthesis; Purine metabolism; Pyrimidine metabolism; Alanine, aspartate and glutamate metabolism; Glycine, serine and threonine metabolism; Monobactam biosynthesis; Cysteine and methionine metabolism; Valine, leucine and isoleucine degradation; Valine, leucine and isoleucine biosynthesis; Lysine biosynthesis; Lysine degradation; Arginine and proline metabolism; Carbapenem biosynthesis; Tryptophan metabolism; Phenylalanine, tyrosine and tryptophan biosynthesis; beta-Alanine metabolism; Selenocompound metabolism; Cyanoamino acid metabolism; D-Amino acid metabolism; Glutathione metabolism; Amino sugar and nucleotide sugar metabolism; Streptomycin biosynthesis; Lipopolysaccharide biosynthesis; Peptidoglycan biosynthesis; Teichoic acid biosynthesis; Glycerolipid metabolism; Inositol phosphate metabolism; Glycerophospholipid metabolism; Pyruvate metabolism; Chloroalkane and chloroalkene degradation; Glyoxylate and dicarboxylate metabolism; Propanoate metabolism; Butanoate metabolism; C5-Branched dibasic acid metabolism; One carbon pool by folate; Methane metabolism; Thiamine metabolism; Riboflavin metabolism; Vitamin B6 metabolism; Nicotinate and nicotinamide metabolism; Pantothenate and CoA biosynthesis; Biotin metabolism; Lipoic acid metabolism; Folate biosynthesis; Porphyrin metabolism; Terpenoid backbone biosynthesis; Carotenoid biosynthesis; Nitrogen metabolism
